EMBL GEMs Dialister succinatiphilus YIT 11850: Reactions with no subsystem
Organism: Dialister succinatiphilus YIT 11850
19 reactions and 10 genes.

1. Alcohol dehydrogenase (butanol) NADP depnedent, EC 1.1.1, 1.1.1.-, 1.1.1.1
   Nicotinamide adenine dinucleotide phosphate + Butanol -> Butanal + H+ + Nicotinamide adenine dinucleotide phosphate - reduced  (cytosol)
   Genes: WP_008859926.1

2. Acetaldehyde:ferredoxin oxidoreductase
   Acetaldehyde + H2O + Ferredoxin (oxidized form 4:2) -> Acetate + 3 H+ + Ferredoxin (reduced form 4:2)  (cytosol)

3. Pyruvate synthase
   Coenzyme A + Pyruvate + Ferredoxin (oxidized form 4:2) <-> Acetyl-CoA + CO2 + H+ + Ferredoxin (reduced form 4:2)  (cytosol)
   Genes: WP_008860045.1

4. LL-diaminopimelate aminotransferase, EC 2.6.1.83
   LL-2,6-Diaminoheptanedioate + 2-Oxoglutarate -> L-Glutamate + H+ + H2O + 2,3,4,5-Tetrahydrodipicolinate  (cytosol)
   Genes: WP_008859195.1

5. Biomass reaction
   0.000215957 10-Formyltetrahydrofolate + 0.497466 L-Alanine + 0.000215957 S-Adenosyl-L-methionine + 0.286451 L-Arginine + 0.233442 L-Asparagine + 0.233442 L-Aspartate + 52.4155 ATP + 0.00504062 Calcium + 0.00504062 Chloride + 0.000557809 Coenzyme A + 9.68419e-05 Co2+ + 0.129292 CTP + 0.000686609 Cu2+ + 0.0886878 L-Cysteine + 0.0253397 DATP + 0.0261638 DCTP + 0.0261638 DGTP + 0.0253397 DTTP + 0.000215957 Flavin adenine dinucleotide oxidized + 0.00650293 Fe2+ + 0.00756142 Fe3+ + 0.254849 L-Glutamine + 0.254849 L-Glutamate + 0.59329 Glycine + 0.208303 GTP + 47.0666 H2O + 0.0917461 L-Histidine + 0.281354 L-Isoleucine + 0.189029 Potassium + 0.436303 L-Leucine + 0.332324 L-Lysine + 0.148832 L-Methionine + 0.00840103 Magnesium + 0.000215957 5,10-Methylenetetrahydrofolate + 0.000669178 Mn2+ + 9.68419e-05 Menaquinol 8 + 0.00177318 Nicotinamide adenine dinucleotide + 0.000432883 Nicotinamide adenine dinucleotide phosphate + 0.179414 L-Phenylalanine + 0.214074 L-Proline + 0.000215957 Pyridoxal 5'-phosphate + 0.000215957 Riboflavin + 0.208977 L-Serine + 0.004201 Sulfate + 0.000215957 5,6,7,8-Tetrahydrofolate + 0.000215957 Thiamine diphosphate + 0.245675 L-Threonine + 0.0550478 L-Tryptophan + 0.133541 L-Tyrosine + 0.0968419 Undecaprenyl-diphospho-N-acetylmuramoyl-(N-acetylglucosamine)-L-ala-D-glu-meso-2,6-diaminopimeloyl-D-ala-D-ala + 0.139553 UTP + 0.409798 L-Valine + 0.000330231 Zinc -> 52.2462 ADP + 52.2462 H+ + 52.242 Phosphate + 0.749462 Diphosphate  (cytosol)

6. 3 hydroxyacyl CoA dehydratase  3 hydroxydodecanoyl CoA
   (S)-3-Hydroxydodecanoyl-CoA <-> H2O + Trans Dodec 2 enoyl CoA  (cytosol)

7. Glutathione peroxidase
   Oxidized glutathione + 2 H2O <-> 2 Reduced glutathione + Hydrogen peroxide  (extracellular space)
   Genes: WP_008860294.1

8. 3 hydroxyacyl CoA dehydrogenase  acetoacetyl CoA
   Acetoacetyl-CoA + H+ + Nicotinamide adenine dinucleotide - reduced <-> Nicotinamide adenine dinucleotide + S 3 Hydroxybutyryl CoA  (cytosol)
   Genes: WP_008859506.1

9. 3 hydroxyacyl CoA dehydratase  3 hydroxybutanoyl CoA
   S 3 Hydroxybutyryl CoA <-> Crotonoyl-CoA + H2O  (cytosol)

10. 2-hydroxyhepta-2,4-diene-1,7-dioate isomerase
   2-Hydroxyhepta-2-4-dienedioate <-> 2-Oxohept-3-ene-1,7-dioate  (cytosol)

11. IMP cyclohydrolase, EC 3.5.4.10
   5-Formamido-1-(5-phospho-D-ribosyl)imidazole-4-carboxamide -> H2O + IMP  (cytosol)
   Genes: purH

12. 3-ketoacyl-CoA thiolase, EC 2.3.1.9
   3-Oxooctanoyl-CoA + Coenzyme A -> Acetyl-CoA + Hexanoyl-CoA (n-C6:0CoA)  (cytosol)

13. 3-ketoacyl-CoA thiolase, EC 2.3.1.9
   3-Oxododecanoyl-CoA + Coenzyme A -> Acetyl-CoA + Decanoyl-CoA (n-C10:0CoA)  (cytosol)

14. 3-ketoacyl-CoA thiolase, EC 2.3.1.9
   3-Oxohexadecanoyl-CoA + Coenzyme A -> Acetyl-CoA + Tetradecanoyl-CoA (n-C14:0CoA)  (cytosol)

15. Nicotinate phosphoribosyltransferase
   Nicotinate D-ribonucleotide + Diphosphate <-> H+ + Nicotinate + 5-Phospho-alpha-D-ribose 1-diphosphate  (cytosol)
   Genes: WP_008860277.1

16. Phosphoglycerate kinase
   3-Phospho-D-glyceroyl phosphate + ADP <-> 3-Phospho-D-glycerate + ATP  (cytosol)
   Genes: WP_008859279.1

17. Phosphoglycerate mutase, EC 5.4.2.12
   3-Phospho-D-glycerate <-> D-Glycerate 2-phosphate  (cytosol)
   Genes: WP_008860249.1

18. Cystathionine g lyase
   H2O + L Cystathionine -> 2-Oxobutanoate + L-Cysteine + Ammonium  (cytosol)
   Genes: WP_008860337.1

19. O succinylhomoserine lyase  L cysteine
   L-Cysteine + O-Succinyl-L-homoserine -> H+ + Succinate + L Cystathionine  (cytosol)